A KEGG organism pathway
Organism: Campylobacter coli RM4661 (Prokaryotes > Bacteria > Campylobacterota > Campylobacter)
Projected from a reference pathway through KEGG orthologs, so not all of it need apply to this organism.

Reaction sequence 1:
1) Acetyl-CoA <=> Acetyl phosphate. Acetyl-CoA + Orthophosphate <=> CoA + Acetyl phosphate (R00230, EC 2.3.1.8). Catalysed by phosphate acetyltransferase: YSS_03185.
2) Acetyl phosphate <=> Acetate. ATP + Acetate <=> ADP + Acetyl phosphate (R00315, EC 2.7.2.1). Catalysed by acetate kinase: YSS_03190.

Reaction sequence 2 (genes listed for only part of it):
1) Acetyl-CoA => Pyruvate. 2 Reduced ferredoxin + Acetyl-CoA + CO2 + 2 H+ <=> 2 Oxidized ferredoxin + Pyruvate + CoA (R01196, EC 1.2.7.1, 1.2.7.11). Catalysed by 2-oxoglutarate/2-oxoacid ferredoxin oxidoreductase subunit alpha: YSS_02480; 2-oxoglutarate/2-oxoacid ferredoxin oxidoreductase subunit beta: YSS_02485; pyruvate-ferredoxin/flavodoxin oxidoreductase: YSS_07875. Alternatively: Pyruvate + CoA + Oxidized flavodoxin <=> Acetyl-CoA + CO2 + Reduced flavodoxin (R10866, EC 1.2.8.1). Catalysed by pyruvate-ferredoxin/flavodoxin oxidoreductase: YSS_07875.
2) Pyruvate => Phosphoenolpyruvate. Reaction R00199 or R00206. No gene is listed for this step.
3) Phosphoenolpyruvate => Oxaloacetate. Reaction R00345. No gene is listed for this step.
* Alternative to steps 2-3: Pyruvate => Oxaloacetate. ATP + Pyruvate + HCO3- <=> ADP + Orthophosphate + Oxaloacetate (R00344, EC 6.4.1.1). Catalysed by pyruvate carboxylase subunit A: YSS_05610; pyruvate carboxylase subunit B: YSS_04930.
4) Oxaloacetate => (S)-Malate. (S)-Malate + NAD+ <=> Oxaloacetate + NADH + H+ (R00342, EC 1.1.1.37). Catalysed by malate dehydrogenase: YSS_02460.
5) (S)-Malate <=> Fumarate. (S)-Malate <=> Fumarate + H2O (R01082, EC 4.2.1.2). Catalysed by fumarate hydratase, class II: fumC (YSS_07390).
6) Fumarate <=> Succinate. Quinone + Succinate <=> Hydroquinone + Fumarate (R02164, EC 1.3.5.1). Catalysed by succinate dehydrogenase flavoprotein subunit: YSS_01820; succinate dehydrogenase iron-sulfur subunit: frdB (YSS_01825); succinate dehydrogenase subunit C: YSS_01815.
7) Succinate => Succinyl-CoA. ATP + Succinate + CoA <=> ADP + Orthophosphate + Succinyl-CoA (R00405, EC 6.2.1.5). Catalysed by succinyl-CoA synthetase alpha subunit: YSS_02470; succinyl-CoA synthetase beta subunit: sucC (YSS_02465).
8) Succinyl-CoA => 2-Oxoglutarate. 2 Reduced ferredoxin + Succinyl-CoA + CO2 + 2 H+ <=> 2 Oxidized ferredoxin + 2-Oxoglutarate + CoA (R01197, EC 1.2.7.11, 1.2.7.3). Catalysed by 2-oxoglutarate/2-oxoacid ferredoxin oxidoreductase subunit alpha: YSS_02480; 2-oxoglutarate/2-oxoacid ferredoxin oxidoreductase subunit beta: YSS_02485; 2-oxoglutarate ferredoxin oxidoreductase subunit delta: oorD (YSS_02475); 2-oxoglutarate ferredoxin oxidoreductase subunit gamma: oorC (YSS_02490).
9) 2-Oxoglutarate => Isocitrate. Isocitrate + NADP+ <=> 2-Oxoglutarate + CO2 + NADPH + H+ (R00267, EC 1.1.1.42). Catalysed by isocitrate dehydrogenase: YSS_02455.
10) Isocitrate => cis-Aconitate. Isocitrate <=> cis-Aconitate + H2O (R01900, EC 4.2.1.3). Catalysed by aconitate hydratase 2 / 2-methylisocitrate dehydratase: YSS_04175.
11) cis-Aconitate => Citrate. Citrate <=> cis-Aconitate + H2O (R01325, EC 4.2.1.3). Catalysed by aconitate hydratase 2 / 2-methylisocitrate dehydratase: YSS_04175.
12) Citrate => (3S)-Citryl-CoA. Reaction R01322. No gene is listed for this step.
13) (3S)-Citryl-CoA => Oxaloacetate + Acetyl-CoA. Reaction R00354. No gene is listed for this step.

Further reactions:
* Acetyl-CoA => Malonyl-CoA. ATP + Acetyl-CoA + HCO3- <=> ADP + Orthophosphate + Malonyl-CoA (R00742, EC 6.4.1.2). Catalysed by acetyl-CoA carboxylase, biotin carboxylase subunit: YSS_07005; acetyl-CoA carboxylase carboxyl transferase subunit alpha: YSS_01995; acetyl-CoA carboxylase carboxyl transferase subunit beta: YSS_09295; acetyl-CoA carboxylase biotin carboxyl carrier protein: YSS_07010.
* 10-Formyltetrahydrofolate => 5,10-Methenyltetrahydrofolate. 5,10-Methenyltetrahydrofolate + H2O <=> 10-Formyltetrahydrofolate + H+ (R01655, EC 3.5.4.9). Catalysed by methylenetetrahydrofolate dehydrogenase (NADP+) / methenyltetrahydrofolate cyclohydrolase: YSS_04275.
* 5,10-Methenyltetrahydrofolate => 5,10-Methylenetetrahydrofolate. 5,10-Methylenetetrahydrofolate + NADP+ <=> 5,10-Methenyltetrahydrofolate + NADPH (R01220, EC 1.5.1.5). Catalysed by methylenetetrahydrofolate dehydrogenase (NADP+) / methenyltetrahydrofolate cyclohydrolase: YSS_04275.
* 5,10-Methylenetetrahydrofolate => 5-Methyltetrahydrofolate. 5-Methyltetrahydrofolate + NAD+ <=> 5,10-Methylenetetrahydrofolate + NADH + H+ (R07168, EC 1.5.1.54). Catalysed by methylenetetrahydrofolate reductase (NADH): YSS_06455.
* Acetate => Acetyl-CoA. ATP + Acetate + CoA <=> AMP + Diphosphate + Acetyl-CoA (R00235, EC 6.2.1.1). Catalysed by acetyl-CoA synthetase: YSS_08240.

The pathway described above: Carbon fixation pathways in prokaryotes - Campylobacter coli RM4661
KEGG pathway ccy00720
Class: Metabolism > Energy metabolism

Carbon fixation is an important pathway for autotrophs living in various environments. Plants and cyanobacteria fix CO2 as organic compounds using solar energy mainly by the reductive pentose phosphate cycle (also called Calvin cycle, Calvin-Benson cycle, or Calvin-Benson-Bassham cycle). There are, at least, five additional carbon fixation pathways known to exist in autotrophic bacteria and archaea, which differ in reducing compounds, energy source, and oxygen sensitivity of enzymes. (i) The reductive citric acid cycle (Arnon-Buchanan cycle) is found in microaerophiles and anaerobes, such as green sulfur bacteria. In one complete turn of this cycle, four molecules of CO2 are fixed by the enzymes that are sensitive to oxygen, resulting in the production of one molecule of oxaloacetate, which is itself an intermediate of the cycle. (ii) The reductive acetyl-CoA pathway (Wood-Ljungdahl pathway) is found in strictly anaerobic bacteria and archaea (Proteobacteria, Planctomycetes, Spirochaetes, and Euryarchaeota), some of which are methane-forming. A bifunctional enzyme, carbon monoxide dehydrogenase/acetyl-CoA synthase, catalyzes the reactions from CO2 to CO and from CO2 to a methyl group, and then to generate acetyl-CoA. (iii) The 3-hydroxypropionate bicycle is found in some green non-sulphur bacteria of the family Chloroflexaceae. In one complete turn of this bicycle, three molecules of bicarbonate are converted into one molecule of pyruvate. In addition, this bicycle provides the secondary benefit of useful intermediates for biosynthesis: acetyl-CoA, glyoxylate, and succinyl-CoA. (iv) The hydroxypropionate-hydroxybutyrate cycle is found in aerobic Crenarchaeota, Acidianus, Metallosphaera, and Sulfolobales. Some of the intermediates and the carboxylation reactions are the same as in the 3-hydroxypropionate bicycle. One complete turn of this cycle generates two molecules of acetyl-CoA, one of which is reutilized in the the cycle and the other is removed for cell material biosynthesis. (v) The dicarboxylate-hydroxybutyrate cycle was named after its intermediates: succinate (a kind of dicarboxylate) and hydroxybutyrate. This cycle has been found only in Ignicoccus hospitals, a strictly anaerobic hyperthermophilic archaea. Recent genome study suggests that this cycle may exist in Desulfurococcales (to which Ignicoccus belongs) and Thermoproteales (a taxon close to the origin of archaea). The first half of the cycle, from acetyl-CoA to succinate-CoA, corresponds to the reductive citric acid cycle and the latter half of the cycle, from succinate-CoA to two molecules of acetyl-CoA, corresponds to the hydroxypropionate-hydroxybutyrate cycle.

Modules complete in this genome:
* Phosphate acetyltransferase-acetate kinase pathway, acetyl-CoA => acetate (M00579)
